One subsystem of 762966.3 (emmamglass/ProbioticsAndWomensHealth), a genome-scale metabolic model of Parasutterella excrementihominis YIT 11859: 13 reactions and 26 genes.
The model file names no subsystems; reactions are grouped by the subsystem or pathway that their identifiers have in BiGG, VMH, KEGG or MetaCyc, so a group may be only a fragment of its pathway.
Gene identifiers with a prefix, such as cuj:CUL131002_0844, appear to be sequence matches in KEGG and can belong to other species.

1. N-Succinyl-LL-2,6-diaminoheptanedioate amidohydrolase, EC 3.5.1.18
   N-Succinyl-L-2,6-diaminopimelate + H2O ⇌ Succinate + LL-2,6-Diaminopimelate  (cytosol)
   Genes: cuj:CUL131002_0844 or step:IC006_2146 or opr:Ocepr_0515 or bbay:A4V04_05945 or lpak:GDS87_09875 or thy:A3L12_02605 or bbay:A4V04_09585 or bts:Btus_3056 or bih:BIP78_1230

2. DAPE, EC 5.1.1.7
   LL-2,6-Diaminopimelate ⇌ meso-2,6-Diaminopimelate  (cytosol)
   Genes: bbay:A4V04_09275

3. Udp-N-Acetylmuramoyl-L-Alanyl-D-Glutamate:(L)-Meso-2,6-Diaminoheptanedioate Gamma-Ligase (Adp-Forming), EC 6.3.2.13
   UDP-N-acetylmuramoyl-L-alanyl-D-glutamate + ATP + meso-2,6-Diaminopimelate → UDP-N-acetylmuramoyl-L-alanyl-D-gamma-glutamyl-meso-2-6-diaminopimelate + ADP + Phosphate + H+  (cytosol)
   Genes: bbay:A4V04_11970

4. UDP-N-acetylmuramoyl-L-alanyl-D-glutamyl-meso-2,6-diaminopimeloyl-D-alanyl-D-alanine synthetase, EC 6.3.2.10, 6.3.2.15
   Ala-Ala + UDP-N-acetylmuramoyl-L-alanyl-D-gamma-glutamyl-meso-2-6-diaminopimelate + ATP ⇌ UDP-N-acetylmuramoyl-L-alanyl-D-glutamyl-6-carboxy-L-lysyl-D-alanyl- D-alanine + ADP + Phosphate + H+  (cytosol)
   Genes: hmo:HM1_1592 or thu:AC731_011185 or bbay:A4V04_11965

5. DAP-decarboxylase, EC 4.1.1.20
   H+ + meso-2,6-Diaminopimelate → CO2 + L-Lysine  (cytosol)
   Genes: bbay:A4V04_12900

6. LysW-gamma-L-lysine carboxypeptidase, EC 3.5.1.ai
   C-terminal-gamma-L-glutamyl-L-lysine group + H2O ⇌ L-Lysine + C-terminal L-glutamo group(2-)  (cytosol)
   Genes: nic:DSQ20_07945

7. N6-Acetyl-LL-2,6-diaminoheptanedioate amidohydrolase, EC 3.5.1.47
   N-acetyl-LL-2,6-diaminopimelate + H2O ⇌ LL-2,6-Diaminopimelate + Acetate  (cytosol)
   Genes: lko:ABN16_00270

8. Ll-Dap Aminotransferase, EC 2.6.1.83
   2-Oxoglutarate + LL-2,6-Diaminopimelate → H2O + L-Glutamate + H+ + tetrahydrodipicolinate  (cytosol)
   Genes: ava:Ava_0017

9. N-Succinyl-L-2,6-Diaminoheptanedioate:2-Oxoglutarate Amino-Transferase, EC 2.6.1.17
   2-Oxoglutarate + N-Succinyl-L-2,6-diaminopimelate ⇌ N-Succinyl-L-2-amino-6-oxopimelate + L-Glutamate  (cytosol)
   Genes: bbay:A4V04_05310 or age:AA314_03091 or bbay:A4V04_05935

10. 2-Aminoadipic Aminotransferase, EC 2.6.1.39
   L-2-Aminoadipate + 2-Oxoglutarate ⇌ L-Glutamate + 2-Oxoadipate  (cytosol)
   Genes: bbay:A4V04_03125 or sti:Sthe_2225 or sus:Acid_0291

11. Succinyl-Coa:2,3,4,5-Tetrahydropyridine-2,6-Dicarboxylate N-Succinyltransferase, EC 2.3.1.117
   H2O + Succinyl-CoA + tetrahydrodipicolinate ⇌ N-Succinyl-L-2-amino-6-oxopimelate + CoA  (cytosol)
   Genes: bbay:A4V04_05940

12. (S)-2,3,4,5-tetrahydropyridine-2,6-dicarboxylate:NAD(P)+ oxidoreductase, EC 1.3.1.26
   NAD + tetrahydrodipicolinate ⇌ NADH + Dihydrodipicolinate + H+  (cytosol)
   Genes: bbay:A4V04_01150

13. (S)-2,3,4,5-tetrahydropyridine-2,6-dicarboxylate:NAD(P)+ oxidoreductase, EC 1.3.1.26
   NADP + tetrahydrodipicolinate ⇌ NADPH + H+ + Dihydrodipicolinate  (cytosol)
   Genes: bbay:A4V04_01150

Subsystem: Lysine biosynthesis